AGORA 1.03 Streptococcus equinus ATCC 9812: Purine synthesis
Organism: Streptococcus equinus ATCC 9812
11 reactions and 10 genes.

1. adenylsuccinate lyase, EC 4.3.2.2
   N6-(1,2-Dicarboxyethyl)-AMP ⇌ AMP + Fumarate  (cytosol)
   Genes: 525379.3.peg.1391

2. adenylosuccinate lyase, EC 4.3.2.2
   (S)-2-[5-Amino-1-(5-phospho-D-ribosyl)imidazole-4-carboxamido]succinate ⇌ 5-Amino-1-(5-Phospho-D-ribosyl)imidazole-4-carboxamide + Fumarate  (cytosol)
   Genes: 525379.3.peg.1391

3. Phosphoribosylaminoimidazolecarboxamide Formyltransferase, EC 2.1.2.3
   10-Formyltetrahydrofolate + 5-Amino-1-(5-Phospho-D-ribosyl)imidazole-4-carboxamide ⇌ 5-Formamido-1-(5-phospho-D-ribosyl)imidazole-4-carboxamide + 5,6,7,8-Tetrahydrofolate  (cytosol)
   Genes: 525379.3.peg.1397

4. IMP Cyclohydrolase, EC 2.1.2.3, 3.5.4.10
   H2O + IMP ⇌ 5-Formamido-1-(5-phospho-D-ribosyl)imidazole-4-carboxamide  (cytosol)
   Genes: 525379.3.peg.1397

5. Glutamine Phosphoribosyldiphosphate Amidotransferase, EC 2.4.2.14
   L-glutamine + H2O + 5-Phospho-alpha-D-ribose 1-diphosphate → L-glutamate(1-) + Diphosphate + 5-Phospho-beta-D-ribosylamine  (cytosol)
   Genes: 525379.3.peg.1400

6. phosphoribosylglycinamide synthetase
   ATP + Glycine + 5-Phospho-beta-D-ribosylamine → ADP + N1-(5-Phospho-D-ribosyl)glycinamide + H+ + phosphate  (cytosol)
   Genes: 525379.3.peg.1396

7. phosphoribosylglycinamide formyltransferase, irreversible
   10-Formyltetrahydrofolate + N1-(5-Phospho-D-ribosyl)glycinamide → N2-Formyl-N1-(5-phospho-D-ribosyl)glycinamide + H+ + 5,6,7,8-Tetrahydrofolate  (cytosol)
   Genes: 525379.3.peg.1398

8. Phosphoribosylformylglycinamidine Synthase, EC 6.3.5.3
   ATP + N2-Formyl-N1-(5-phospho-D-ribosyl)glycinamide + L-glutamine + H2O → ADP + 2-(Formamido)-N1-(5-phospho-D-ribosyl)acetamidine + L-glutamate(1-) + H+ + phosphate  (cytosol)
   Genes: 525379.3.peg.1401

9. phosphoribosylaminoimidazole synthase, EC 6.3.3.1
   ATP + 2-(Formamido)-N1-(5-phospho-D-ribosyl)acetamidine → ADP + 5-amino-1-(5-phospho-D-ribosyl)imidazole + 2 H+ + phosphate  (cytosol)
   Genes: 525379.3.peg.1399

10. Phosphoribosylaminoimidazole carboxylase
   5-amino-1-(5-phospho-D-ribosyl)imidazole + ATP + Bicarbonate → 5-amino-1-(5-phospho-D-ribosyl)imidazole-4-carboxylate + ADP + H+ + phosphate  (cytosol)
   Genes: 525379.3.peg.1393 and 525379.3.peg.1394

11. phosphoribosylaminoimidazolesuccinocarboxamide synthase, EC 6.3.2.6
   5-amino-1-(5-phospho-D-ribosyl)imidazole-4-carboxylate + L-aspartate(1-) + ATP → (S)-2-[5-Amino-1-(5-phospho-D-ribosyl)imidazole-4-carboxamido]succinate + ADP + H+ + phosphate  (cytosol)
   Genes: 525379.3.peg.1402